One subsystem of KBase model GCF_000195715.1, a genome-scale metabolic model of Bordetella pertussis Tohama I: 3 reactions and 4 genes.
The model file names no subsystems; reactions are grouped by the subsystem or pathway that their identifiers have in BiGG, VMH, KEGG or MetaCyc, so a group may be only a fragment of its pathway.

1. alanine racemase, EC 5.1.1.1
   L-Alanine <=> D-Alanine  (cytosol)
   Genes: BP2228 and BP1221
   KEGG R00401

2. D-Alanine:2-oxoglutarate aminotransferase, EC 2.6.1.21
   2-Oxoglutarate + D-Alanine <=> Pyruvate + D-Glutamate  (cytosol)
   Genes: BP0769 and BP0103
   KEGG R01148

3. D-AlanineD-Alanine ligase (ADP-forming), EC 6.3.2.4
   ATP + 2 D-Alanine => ADP + Phosphate + H+ + Ala-Ala  (cytosol)
   KEGG R01150

Subsystem: D-Alanine metabolism